filtered-Reactions.tbl (DriesClose/Validation-PaRMMoSaHN): tetrahydromonapterin biosynthesis
Organism: an organism or community that the file does not name
5 reactions and 1 gene.

1. GTP 7,8-8,9-dihydrolase (rxn00299_c0), EC 3.5.4.16
   H2O + GTP => 2 H+ + Formate + 7,8-Dihydroneopterin 3'-triphosphate  (cytosol)
   Genes: KDHFCO_07010

2. formamidopyrimidine nucleoside triphosphate amidohydrolase (rxn03419_c0), EC 3.5.4.16
   H2O + Formamidopyrimidine nucleoside triphosphate <=> H+ + Formate + 2,5-Diaminopyrimidine nucleoside triphosphate  (cytosol)
   Genes: KDHFCO_07010

3. 2,5-Diaminopyrimidine nucleoside triphosphate mutase (rxn03421_c0), EC 3.5.4.16
   2,5-Diaminopyrimidine nucleoside triphosphate <=> 2,5-Diamino-6-(5'-triphosphoryl-3',4'-trihydroxy-2'-oxopentyl)- amino-4-oxopyrimidine  (cytosol)
   Genes: KDHFCO_07010

4. 2-Amino-4-hydroxy-6-(erythro-1,2,3-trihydroxypropyl) dihydropteridine triphosphate hydrolase (rxn03174_c0), EC 3.5.4.16
   2,5-Diamino-6-(5'-triphosphoryl-3',4'-trihydroxy-2'-oxopentyl)- amino-4-oxopyrimidine => H2O + 7,8-Dihydroneopterin 3'-triphosphate  (cytosol)
   Genes: KDHFCO_07010

5. GTP 8,9-hydrolase (rxn00302_c0), EC 3.5.4.16
   H2O + GTP => H+ + Formamidopyrimidine nucleoside triphosphate  (cytosol)
   Genes: KDHFCO_07010